SRR9220590.asm1 (Gibbons-Lab/2021_microbiome_course_data): Tryptophan metabolism
Organism: an organism or community that the file does not name
4 reactions and 5 genes.
The model file names no subsystems; reactions are grouped by the subsystem or pathway that their identifiers have in BiGG, VMH, KEGG or MetaCyc, so a group may be only a fragment of its pathway.

1. L-Tryptophan decarboxy-lyase, EC 4.1.1.28
   H+ + L-Tryptophan → CO2 + Tryptamine cytosol  (cytosol)

2. Tryptamine:oxygen oxidoreductase(deaminating)(flavin-containing), EC 1.4.3.21, 1.4.3.22, 1.4.3.4, 1.4.3.5, 1.4.3.6, 1.5.3.17
   H2O + O2 + Tryptamine cytosol → Hydrogen peroxide + Indole 3 acetaldehyde + Ammonium  (cytosol)
   Genes: k141_18_37

3. Aldehyde dehydrogenase (indole-3-acetaldehyde, NAD), EC 1.2.1.3
   H2O + Indole 3 acetaldehyde + NAD+ → 2 H+ + Indole 3 acetate + NADH  (cytosol)
   Genes: k141_37_1

4. Tryptophan transaminase, EC 2.6.1.27
   2-Oxoglutarate + L-Tryptophan ⇌ L-Glutamate + Indolepyruvate  (cytosol)
   Genes: k141_103_283 or k141_103_69 or k141_80_112

Genes: k141_37_1, k141_103_283, k141_103_69, k141_80_112, k141_18_37